A KEGG organism pathway
Organism: Myotis myotis (greater mouse-eared bat) (Eukaryotes > Animals > Mammals > Chiroptera) (part 3 of 15)
Genes are placed on KEGG's reference pathway by orthology. The organism may not use every step.

Reaction sequence 13
3) [Dihydrolipoyllysine-residue (2-methylpropanoyl)transferase] S-(3-methylbutanoyl)dihydrolipoyllysine <=> 3-Methylbutanoyl-CoA + Enzyme N6-(dihydrolipoyl)lysine. 3-Methylbutanoyl-CoA + Enzyme N6-(dihydrolipoyl)lysine <=> CoA + [Dihydrolipoyllysine-residue (2-methylpropanoyl)transferase] S-(3-methylbutanoyl)dihydrolipoyllysine (R04097, EC 2.3.1.168). Catalysed by 2-oxoisovalerate dehydrogenase E2 component (dihydrolipoyl transacylase): DBT (118673146).
4) Enzyme N6-(dihydrolipoyl)lysine <=> Enzyme N6-(lipoyl)lysine. Reaction R07618 (DLD), as in step 6 of reaction sequence 6.
5) From the product of step 3: 3-Methylbutanoyl-CoA <=> 3-Methylcrotonyl-CoA. 3-Methylbutanoyl-CoA + FAD <=> 3-Methylcrotonyl-CoA + FADH2 (R04095, EC 1.3.8.4, 1.3.8.7). Catalysed by acyl-CoA dehydrogenase: ACADM; isovaleryl-CoA dehydrogenase: IVD (118649836).
6) 3-Methylcrotonyl-CoA <=> 3-Methylglutaconyl-CoA. ATP + 3-Methylcrotonyl-CoA + HCO3- <=> ADP + Orthophosphate + 3-Methylglutaconyl-CoA (R04138, EC 6.4.1.4). Catalysed by 3-methylcrotonyl-CoA carboxylase alpha subunit: MCCC1 (118676445); 3-methylcrotonyl-CoA carboxylase beta subunit: MCCC2 (118656276).
7) 3-Methylglutaconyl-CoA <=> (S)-3-Hydroxy-3-methylglutaryl-CoA. (S)-3-Hydroxy-3-methylglutaryl-CoA <=> 3-Methylglutaconyl-CoA + H2O (R02085, EC 4.2.1.18). Catalysed by methylglutaconyl-CoA hydratase: AUH (118652531).
8) (S)-3-Hydroxy-3-methylglutaryl-CoA <=> Acetoacetate. (S)-3-Hydroxy-3-methylglutaryl-CoA <=> Acetyl-CoA + Acetoacetate (R01360, EC 4.1.3.4). Catalysed by hydroxymethylglutaryl-CoA lyase: HMGCLL1 (118660423), HMGCL (118675348).

Reaction sequence 14
1) 1-Phosphatidyl-D-myo-inositol <=> (GlcNAc)1 (Ino-P)1. UDP-N-acetyl-D-glucosamine + 1-Phosphatidyl-D-myo-inositol <=> UDP + G00143 (R05916, EC 2.4.1.198). Catalysed by phosphatidylinositol N-acetylglucosaminyltransferase subunit A: PIGA (118653881); phosphatidylinositol N-acetylglucosaminyltransferase subunit H: PIGH (118656903); phosphatidylinositol N-acetylglucosaminyltransferase subunit C: PIGC (118673562), 118677290; phosphatidylinositol N-acetylglucosaminyltransferase subunit Q: PIGQ (118652885); phosphatidylinositol N-acetylglucosaminyltransferase subunit P: PIGP (118677287); dolichol phosphate-mannose biosynthesis regulatory protein: 118653274, DPM2 (118667024); phosphatidylinositol N-acetylglucosaminyltransferase subunit Y: 118660083, PIGY (118671371).
2) (GlcNAc)1 (Ino-P)1 <=> (GlcN)1 (Ino-P)1. G00143 + H2O <=> G00144 + Acetate (R05917, EC 3.5.1.89). Catalysed by N-acetylglucosaminylphosphatidylinositol deacetylase: PIGL (118649376).
3) (GlcN)1 (Ino-P)1 <=> (GlcN)1 (Ino(acyl)-P)1. G00144 + Palmitoyl-CoA <=> G00145 + CoA (R05918, EC 2.3.-.-). Catalysed by glucosaminylphosphatidylinositol acyltransferase: PIGW (118671675).
4) (GlcN)1 (Ino(acyl)-P)1 <=> (GlcN)1 (Ino(acyl)-P)1 (Man)1. Dolichyl phosphate D-mannose + G00145 <=> Dolichyl phosphate + G00146 (R05919, EC 2.4.1.-). Catalysed by GPI mannosyltransferase 1 subunit M: PIGM (118673423); GPI mannosyltransferase 1 subunit X: PIGX (118675736).
5) (GlcN)1 (Ino(acyl)-P)1 (Man)1 <=> (GlcN)1 (Ino(acyl)-P)1 (Man)2. G00146 + Dolichyl phosphate D-mannose <=> G13128 + Dolichyl phosphate (R12350, EC 2.4.1.-). Catalysed by GPI mannosyltransferase 2: PIGV (118676545).
6) (GlcN)1 (Ino(acyl)-P)1 (Man)2 <=> (GlcN)1 (Ino(acyl)-P)1 (Man)2 (EtN)1 (P)1. G13128 + Phosphatidylethanolamine <=> G00148 + 1,2-Diacyl-sn-glycerol (R12351, EC 2.7.-.-). Catalysed by GPI ethanolamine phosphate transferase 1: PIGN (118662964).
7) (GlcN)1 (Ino(acyl)-P)1 (Man)2 (EtN)1 (P)1 <=> (GlcN)1 (Ino(acyl)-P)1 (Man)3 (EtN)1 (P)1. Dolichyl phosphate D-mannose + G00148 <=> Dolichyl phosphate + G00149 (R05922, EC 2.4.1.-). Catalysed by GPI mannosyltransferase 3: PIGB (118652426).
8) (GlcN)1 (Ino(acyl)-P)1 (Man)3 (EtN)1 (P)1 <=> (GlcN)1 (Ino(acyl)-P)1 (Man)3 (EtN)2 (P)2. Phosphatidylethanolamine + G00149 <=> 1,2-Diacyl-sn-glycerol + G13044 (R08107, EC 2.7.-.-). Catalysed by GPI ethanolamine phosphate transferase 2/3 subunit F: PIGF (118669033); GPI ethanolamine phosphate transferase 3 subunit O: PIGO (118667355).
9) (GlcN)1 (Ino(acyl)-P)1 (Man)3 (EtN)2 (P)2 <=> (GlcN)1 (Ino(acyl)-P)1 (Man)3 (EtN)3 (P)3. Phosphatidylethanolamine + G13044 <=> 1,2-Diacyl-sn-glycerol + G13152 (R12702, EC 2.7.-.-). Catalysed by GPI ethanolamine phosphate transferase 2/3 subunit F: PIGF; ethanolamine phosphate transferase 2 subunit G: PIGG (118665088).

Reaction sequence 15
1) Oxaloacetate <=> Phosphoenolpyruvate. GTP + Oxaloacetate <=> GDP + Phosphoenolpyruvate + CO2 (R00431, EC 4.1.1.32). Catalysed by phosphoenolpyruvate carboxykinase (GTP): PCK1 (118663538), PCK2 (118678882). Alternatively: ITP + Oxaloacetate <=> IDP + Phosphoenolpyruvate + CO2 (R00726, EC 4.1.1.32). Catalysed by phosphoenolpyruvate carboxykinase (GTP): PCK1, PCK2.
2) Phosphoenolpyruvate <=> 2-Phospho-D-glycerate. Reaction R00658 (ENO2, ENO3, ENO1, ENO4), as in step 9 of reaction sequence 8.
3) 2-Phospho-D-glycerate <=> 3-Phospho-D-glycerate. Reaction R01518 (118651356, 118651587, 118659183, PGAM2, PGAM1, BPGM, 118676662), as in step 8 of reaction sequence 8.
4) 3-Phospho-D-glycerate <=> 3-Phospho-D-glyceroyl phosphate. Reaction R01512 (PGK1, PGK2, 118679313), as in step 7 of reaction sequence 8.
5) 3-Phospho-D-glyceroyl phosphate <=> D-Glyceraldehyde 3-phosphate. Reaction R01061 (GAPDH, 118662819, 118663422, GAPDHS), as in step 6 of reaction sequence 8.
6) D-Glyceraldehyde 3-phosphate <=> Glycerone phosphate. Reaction R01015 (TPI1), as in step 5 of reaction sequence 8.
7) Glycerone phosphate + D-Glyceraldehyde 3-phosphate <=> D-Fructose 1,6-bisphosphate. Reaction R01068 (ALDOA, ALDOB, ALDOC), as in step 4 of reaction sequence 8.
8) D-Fructose 1,6-bisphosphate <=> D-Fructose 6-phosphate. D-Fructose 1,6-bisphosphate + H2O <=> D-Fructose 6-phosphate + Orthophosphate (R00762, EC 3.1.3.11). Catalysed by fructose-1,6-bisphosphatase I: FBP2 (118667635), FBP1 (118667636).

Reaction sequence 16
1) UDP-glucose <=> UDP-glucuronate. UDP-glucose + H2O + 2 NAD+ <=> UDP-glucuronate + 2 NADH + 2 H+ (R00286, EC 1.1.1.22). Catalysed by UDPglucose 6-dehydrogenase: UGDH (118667784).
2) UDP-glucuronate <=> beta-D-Glucuronoside. UDP-glucuronate + ROH <=> UDP + beta-D-Glucuronoside (R01383, EC 2.4.1.17). Catalysed by glucuronosyltransferase: STPG2 (118659786), 118661312, 118661314, 118664370, UGT2B4 (118669453), 118669509.
3) beta-D-Glucuronoside <=> D-Glucuronate. H2O + beta-D-Glucuronoside <=> D-Glucuronate + Alcohol (R01478, EC 3.2.1.31). Catalysed by beta-glucuronidase: GUSB (118657012); klotho: KL (118651914).
4) D-Glucuronate <=> L-Gulonate. L-Gulonate + NADP+ <=> D-Glucuronate + NADPH + H+ (R01481, EC 1.1.1.2). Catalysed by alcohol dehydrogenase (NADP+): AKR1A1 (118676698).
5) L-Gulonate <=> 3-Dehydro-L-gulonate. L-Gulonate + NAD+ <=> 3-Dehydro-L-gulonate + NADH + H+ (R02640, EC 1.1.1.45). Catalysed by L-gulonate 3-dehydrogenase: CRYL1 (118650826).
6) 3-Dehydro-L-gulonate <=> L-Xylulose. 3-Dehydro-L-gulonate <=> L-Xylulose + CO2 (R01905, EC 4.1.1.34). Catalysed by dehydro-L-gulonate decarboxylase: BKGD (118664521).
7) L-Xylulose <=> Xylitol. Xylitol + NADP+ <=> L-Xylulose + NADPH + H+ (R01904, EC 1.1.1.10). Catalysed by L-xylulose reductase: DCXR (118671202).
8) Xylitol <=> D-Xylulose. Xylitol + NAD+ <=> D-Xylulose + NADH + H+ (R01896, EC 1.1.1.14). Catalysed by L-iditol 2-dehydrogenase: SORD (118651153).
9) D-Xylulose <=> D-Xylulose 5-phosphate. ATP + D-Xylulose <=> ADP + D-Xylulose 5-phosphate (R01639, EC 2.7.1.17). Catalysed by xylulokinase: XYLB (118668347).

Reaction sequence 17
1) (GlcNAc)3 (Man)5 (Asn)1 <=> (GlcNAc)3 (Man)3 (Asn)1. G00013 + 2 H2O <=> G00014 + 2 alpha-D-Mannose (R05984, EC 3.2.1.114). Catalysed by alpha-mannosidase II: MAN2A1 (118656377), MAN2A2 (118679225).
2) (GlcNAc)3 (Man)3 (Asn)1 <=> (GlcNAc)4 (Man)3 (Asn)1. UDP-N-acetyl-D-glucosamine + G00014 <=> UDP + G00015 (R05985, EC 2.4.1.143). Catalysed by alpha-1,6-mannosyl-glycoprotein beta-1,2-N-acetylglucosaminyltransferase: MGAT2 (118674973).
3) (GlcNAc)4 (Man)3 (Asn)1 <=> (GlcNAc)5 (Man)3 (Asn)1. UDP-N-acetyl-D-glucosamine + G00015 <=> UDP + G00019 (R05986, EC 2.4.1.144). Catalysed by beta-1,4-mannosyl-glycoprotein beta-1,4-N-acetylglucosaminyltransferase: MGAT3 (118651614).
4) From the product of step 2: (GlcNAc)4 (Man)3 (Asn)1 <=> (GlcNAc)5 (Man)3 (Asn)1. UDP-N-acetyl-D-glucosamine + G00015 <=> UDP + G00020 (R05987, EC 2.4.1.145). Catalysed by alpha-1,3-mannosylglycoprotein beta-1,4-N-acetylglucosaminyltransferase A/B: MGAT4A (118652456), MGAT4D (118657625), MGAT4B (118658614).
5) (GlcNAc)5 (Man)3 (Asn)1 <=> (GlcNAc)6 (Man)3 (Asn)1. UDP-N-acetyl-D-glucosamine + G00020 <=> UDP + G00021 (R05991, EC 2.4.1.155). Catalysed by alpha-1,3(6)-mannosylglycoprotein beta-1,6-N-acetyl-glucosaminyltransferase: MGAT5 (118661808); mannosyl alpha-1,6-glycoprotein beta-1,6-N-acetyl-glucosaminyltransferase, isozyme B: MGAT5B (118672268).
6) (GlcNAc)6 (Man)3 (Asn)1 <=> (GlcNAc)7 (Man)3 (Asn)1. UDP-N-acetyl-D-glucosamine + G00021 <=> UDP + G00022 (R05992, EC 2.4.1.201). Catalysed by alpha-1,3-mannosylglycoprotein beta-1,4-N-acetylglucosaminyltransferase C: MGAT4C (118651197).
7) From the product of step 2: (GlcNAc)4 (Man)3 (Asn)1 <=> Core fucose. GDP-L-fucose + G00015 <=> GDP + Core fucose (R05988, EC 2.4.1.68). Catalysed by glycoprotein 6-alpha-L-fucosyltransferase: FUT8 (118656591).
8) Core fucose <=> (Gal)2 (GlcNAc)4 (LFuc)1 (Man)3 (Asn)1. 2 UDP-D-galactose + Core fucose <=> 2 UDP + G00017 (R05989, EC 2.4.1.38). Catalysed by beta-1,4-galactosyltransferase 1: B4GALT1 (118667396); beta-1,4-galactosyltransferase 2: B4GALT2 (118675840); beta-1,4-galactosyltransferase 3: 118649278, B4GALT3 (118673347).
9) (Gal)2 (GlcNAc)4 (LFuc)1 (Man)3 (Asn)1 <=> DS 3. 2 CMP-N-acetylneuraminate + G00017 <=> 2 CMP + DS 3 (R05990, EC 2.4.3.1). Catalysed by beta-galactoside alpha-2,6-sialyltransferase (sialyltransferase 1): ST6GAL1 (118675850).

Reaction sequence 18
1) AMP <=> IMP. AMP + H2O <=> IMP + Ammonia (R00181, EC 3.5.4.6). Catalysed by AMP deaminase: AMPD3 (118664819), AMPD1 (118673223), AMPD2 (118673258).
2) IMP <=> Inosine. IMP + H2O <=> Inosine + Orthophosphate (R01126, EC 3.1.3.5). Catalysed by 5'-nucleotidase: 118669251, NT5C2 (118669783), NT5C (118671158), NT5C1A (118677005); 5'-nucleotidase: NT5E (118659977).
3) From the substrate of step 1: AMP <=> Adenosine. AMP + H2O <=> Adenosine + Orthophosphate (R00183, EC 3.1.3.5). Catalysed by 5'-nucleotidase: 118669251, NT5C2, NT5C, NT5C1A; 5'-nucleotidase: NT5E.
4) Adenosine <=> Inosine. Adenosine + H2O <=> Inosine + Ammonia (R01560, EC 3.5.4.4). Catalysed by adenosine deaminase: ADA (118663180); purine-nucleoside/S-methyl-5'-thioadenosine phosphorylase / adenosine deaminase: LACC1, 118676361.
5) Inosine <=> Hypoxanthine. Inosine + Orthophosphate <=> Hypoxanthine + alpha-D-Ribose 1-phosphate (R01863, EC 2.4.2.1). Catalysed by purine-nucleoside phosphorylase: PNP (118649115); purine-nucleoside/S-methyl-5'-thioadenosine phosphorylase / adenosine deaminase: LACC1, 118676361.
6) Hypoxanthine <=> Xanthine. Hypoxanthine + NAD+ + H2O <=> Xanthine + NADH + H+ (R01768, EC 1.17.1.4). Catalysed by xanthine dehydrogenase/oxidase: XDH (118669132). Alternatively: Hypoxanthine + Oxygen + H2O <=> Xanthine + Hydrogen peroxide (R01769, EC 1.17.3.2). Catalysed by xanthine dehydrogenase/oxidase: XDH.
7) Xanthine <=> Urate. Xanthine + NAD+ + H2O <=> Urate + NADH + H+ (R02103, EC 1.17.1.4). Catalysed by xanthine dehydrogenase/oxidase: XDH. Alternatively: Xanthine + H2O + Oxygen <=> Urate + Hydrogen peroxide (R02107, EC 1.17.3.2). Catalysed by xanthine dehydrogenase/oxidase: XDH.

Reaction sequence 19
1) ADP <=> dADP. dADP + Thioredoxin disulfide + H2O <=> Thioredoxin + ADP (R02017, EC 1.17.4.1). Catalysed by ribonucleoside-diphosphate reductase subunit M1: RRM1 (118664723); ribonucleoside-diphosphate reductase subunit M2: RRM2 (118669285), RRM2B (118670686).
2) dADP <=> dATP. ATP + dADP <=> ADP + dATP (R01137, EC 2.7.4.6). Catalysed by nucleoside-diphosphate kinase: 118650225, NME4 (118652924), NME3 (118656296), NME6 (118668520), NME2 (118671317), 118671318, NME7 (118673041), 118673548; adenylate/nucleoside-diphosphate kinase: AK9 (118660674).
3) New starting compound: GDP <=> dGDP. dGDP + Thioredoxin disulfide + H2O <=> GDP + Thioredoxin (R02019, EC 1.17.4.1). Catalysed by ribonucleoside-diphosphate reductase subunit M1: RRM1; ribonucleoside-diphosphate reductase subunit M2: RRM2, RRM2B.
4) dGDP <=> dGTP. ATP + dGDP <=> ADP + dGTP (R01857, EC 2.7.4.6). Catalysed by nucleoside-diphosphate kinase: 118650225, NME4, NME3, NME6, NME2, 118671318, NME7, 118673548; adenylate/nucleoside-diphosphate kinase: AK9.
5) New starting compound: CDP <=> dCDP. dCDP + Thioredoxin disulfide + H2O <=> Thioredoxin + CDP (R02024, EC 1.17.4.1). Catalysed by ribonucleoside-diphosphate reductase subunit M1: RRM1; ribonucleoside-diphosphate reductase subunit M2: RRM2, RRM2B.
6) dCDP <=> dCTP. ATP + dCDP <=> ADP + dCTP (R02326, EC 2.7.4.6). Catalysed by nucleoside-diphosphate kinase: 118650225, NME4, NME3, NME6, NME2, 118671318, NME7, 118673548; adenylate/nucleoside-diphosphate kinase: AK9.
7) New starting compound: UDP <=> dUDP. dUDP + Thioredoxin disulfide + H2O <=> Thioredoxin + UDP (R02018, EC 1.17.4.1). Catalysed by ribonucleoside-diphosphate reductase subunit M1: RRM1; ribonucleoside-diphosphate reductase subunit M2: RRM2, RRM2B.
8) dUDP <=> dUTP. ATP + dUDP <=> ADP + dUTP (R02331, EC 2.7.4.6). Catalysed by nucleoside-diphosphate kinase: 118650225, NME4, NME3, NME6, NME2, 118671318, NME7, 118673548; adenylate/nucleoside-diphosphate kinase: AK9.

Reaction sequence 20 (genes listed for only part of it)
1) Heparan sulfate <=> (GlcA)2 (GlcN)1 (GlcNAc)1 (LIdoA)1 (S)4. Heparan sulfate + H2O <=> Heparan sulfate + G13034 (R07811, EC 3.2.1.166, 3.2.1.-). Catalysed by heparanase: HPSE (118670781); heparanase 2: HPSE2 (118669874).
2) (GlcA)2 (GlcN)1 (GlcNAc)1 (LIdoA)1 (S)4 <=> (GlcA)2 (GlcN)1 (GlcNAc)1 (LIdoA)1 (S)3. G13034 + H2O <=> G13035 + Sulfate (R07812, EC 3.1.6.13). Catalysed by iduronate 2-sulfatase: IDS (118653914).
3) (GlcA)2 (GlcN)1 (GlcNAc)1 (LIdoA)1 (S)3 <=> (GlcA)2 (GlcN)1 (GlcNAc)1 (S)3. G13035 + H2O <=> G13036 + L-Iduronic acid (R07813, EC 3.2.1.76). Catalysed by L-iduronidase: IDUA (118665202).
4) (GlcA)2 (GlcN)1 (GlcNAc)1 (S)3 <=> (GlcA)2 (GlcN)1 (GlcNAc)1 (S)2. G13036 + H2O <=> G13037 + Sulfate (R07814, EC 3.10.1.1). Catalysed by N-sulfoglucosamine sulfohydrolase: SGSH (118671232).
5) (GlcA)2 (GlcN)1 (GlcNAc)1 (S)2 <=> (GlcA)2 (GlcNAc)2 (S)2. Acetyl-CoA + G13037 <=> CoA + G13038 (R07815, EC 2.3.1.78). Catalysed by heparan-alpha-glucosaminide N-acetyltransferase: HGSNAT (118651151).
6) (GlcA)2 (GlcNAc)2 (S)2 <=> (GlcA)2 (GlcNAc)1 (S)2. G13038 + H2O <=> G13039 + N-Acetyl-D-glucosamine (R07816, EC 3.2.1.50). Catalysed by alpha-N-acetylglucosaminidase: NAGLU (118671507).
7) (GlcA)2 (GlcNAc)1 (S)2 <=> (GlcA)2 (GlcNAc)1 (S)1. Reaction R07817. No gene is listed for this step.
8) (GlcA)2 (GlcNAc)1 (S)1 <=> (GlcA)1 (GlcNAc)1 (S)1. G13040 + H2O <=> G09660 + D-Glucuronate (R07818, EC 3.2.1.31). Catalysed by beta-glucuronidase: GUSB.
9) (GlcA)1 (GlcNAc)1 (S)1 <=> (GlcA)1 (GlcNAc)1. G09660 + H2O <=> G02632 + Sulfate (R07819, EC 3.1.6.14). Catalysed by N-acetylglucosamine-6-sulfatase: GNS (118650169).

Reaction sequence 21
1) (6Z,9Z,12Z,15Z,18Z,21Z)-Tetracosahexaenoyl-CoA => (2E,6Z,9Z,12Z,15Z,18Z,21Z)-Tetracosaheptaenoyl-CoA. (6Z,9Z,12Z,15Z,18Z,21Z)-Tetracosahexaenoyl-CoA + Oxygen <=> (2E,6Z,9Z,12Z,15Z,18Z,21Z)-Tetracosaheptaenoyl-CoA + Hydrogen peroxide (R07934, EC 1.3.3.6). Catalysed by acyl-CoA oxidase: ACOX3, ACOX1.
2) (2E,6Z,9Z,12Z,15Z,18Z,21Z)-Tetracosaheptaenoyl-CoA => (3R,6Z,9Z,12Z,15Z,18Z,21Z)-3-Hydroxytetracosahexaenoyl-CoA. (3R,6Z,9Z,12Z,15Z,18Z,21Z)-3-Hydroxytetracosahexaenoyl-CoA <=> (2E,6Z,9Z,12Z,15Z,18Z,21Z)-Tetracosaheptaenoyl-CoA + H2O (R07935, EC 4.2.1.119). Catalysed by (3R)-3-hydroxyacyl-CoA dehydrogenase / 3a,7a,12a-trihydroxy-5b-cholest-24-enoyl-CoA hydratase / enoyl-CoA hydratase 2: HSD17B4 (118656167).
3) (3R,6Z,9Z,12Z,15Z,18Z,21Z)-3-Hydroxytetracosahexaenoyl-CoA => (6Z,9Z,12Z,15Z,18Z,21Z)-3-Oxotetracosahexaenoyl-CoA. (3R,6Z,9Z,12Z,15Z,18Z,21Z)-3-Hydroxytetracosahexaenoyl-CoA + NAD+ <=> (6Z,9Z,12Z,15Z,18Z,21Z)-3-Oxotetracosahexaenoyl-CoA + NADH + H+ (R07936, EC 1.1.1.-). Catalysed by (3R)-3-hydroxyacyl-CoA dehydrogenase / 3a,7a,12a-trihydroxy-5b-cholest-24-enoyl-CoA hydratase / enoyl-CoA hydratase 2: HSD17B4.
4) (6Z,9Z,12Z,15Z,18Z,21Z)-3-Oxotetracosahexaenoyl-CoA => (4Z,7Z,10Z,13Z,16Z,19Z)-Docosahexaenoyl-CoA. (4Z,7Z,10Z,13Z,16Z,19Z)-Docosahexaenoyl-CoA + Acetyl-CoA <=> CoA + (6Z,9Z,12Z,15Z,18Z,21Z)-3-Oxotetracosahexaenoyl-CoA (R07937, EC 2.3.1.16, 2.3.1.176). Catalysed by acetyl-CoA acyltransferase 1: ACAA1; sterol carrier protein 2: SCP2 (118675964).
5) New starting compound: (6Z,9Z,12Z,15Z,18Z)-Tetracosapentaenoyl-CoA => (2E,6Z,9Z,12Z,15Z,18Z)-Tetracosahexaenoyl-CoA. (6Z,9Z,12Z,15Z,18Z)-Tetracosapentaenoyl-CoA + Oxygen <=> (2E,6Z,9Z,12Z,15Z,18Z)-Tetracosahexaenoyl-CoA + Hydrogen peroxide (R07950, EC 1.3.3.6). Catalysed by acyl-CoA oxidase: ACOX3, ACOX1.
6) (2E,6Z,9Z,12Z,15Z,18Z)-Tetracosahexaenoyl-CoA => (3R,6Z,9Z,12Z,15Z,18Z)-3-Hydroxytetracosapentaenoyl-CoA. (3R,6Z,9Z,12Z,15Z,18Z)-3-Hydroxytetracosapentaenoyl-CoA <=> (2E,6Z,9Z,12Z,15Z,18Z)-Tetracosahexaenoyl-CoA + H2O (R07951, EC 4.2.1.119). Catalysed by (3R)-3-hydroxyacyl-CoA dehydrogenase / 3a,7a,12a-trihydroxy-5b-cholest-24-enoyl-CoA hydratase / enoyl-CoA hydratase 2: HSD17B4.
7) (3R,6Z,9Z,12Z,15Z,18Z)-3-Hydroxytetracosapentaenoyl-CoA => (6Z,9Z,12Z,15Z,18Z)-3-Oxotetracosapentaenoyl-CoA. (3R,6Z,9Z,12Z,15Z,18Z)-3-Hydroxytetracosapentaenoyl-CoA + NAD+ <=> (6Z,9Z,12Z,15Z,18Z)-3-Oxotetracosapentaenoyl-CoA + NADH + H+ (R07952, EC 1.1.1.-). Catalysed by (3R)-3-hydroxyacyl-CoA dehydrogenase / 3a,7a,12a-trihydroxy-5b-cholest-24-enoyl-CoA hydratase / enoyl-CoA hydratase 2: HSD17B4.
8) (6Z,9Z,12Z,15Z,18Z)-3-Oxotetracosapentaenoyl-CoA => (4Z,7Z,10Z,13Z,16Z)-Docosapentaenoyl-CoA. (4Z,7Z,10Z,13Z,16Z)-Docosapentaenoyl-CoA + Acetyl-CoA <=> CoA + (6Z,9Z,12Z,15Z,18Z)-3-Oxotetracosapentaenoyl-CoA (R07953, EC 2.3.1.16, 2.3.1.176). Catalysed by acetyl-CoA acyltransferase 1: ACAA1; sterol carrier protein 2: SCP2.

Reaction sequence 22
1) Glycine <=> 5-Aminolevulinate. Succinyl-CoA + Glycine <=> 5-Aminolevulinate + CoA + CO2 (R00830, EC 2.3.1.37). Catalysed by 5-aminolevulinate synthase: ALAS2 (118653957), ALAS1 (118668417).
2) 5-Aminolevulinate <=> Porphobilinogen. 2 5-Aminolevulinate <=> Porphobilinogen + 2 H2O (R00036, EC 4.2.1.24). Catalysed by porphobilinogen synthase: ALAD (118667158).
3) Porphobilinogen <=> Hydroxymethylbilane. 4 Porphobilinogen + H2O <=> Hydroxymethylbilane + 4 Ammonia (R00084, EC 2.5.1.61). Catalysed by hydroxymethylbilane synthase: HMBS (118664199).
4) Hydroxymethylbilane <=> Uroporphyrinogen III. Hydroxymethylbilane <=> Uroporphyrinogen III + H2O (R03165, EC 4.2.1.75). Catalysed by uroporphyrinogen-III synthase: UROS (118669634).
5) Uroporphyrinogen III <=> Coproporphyrinogen III. Uroporphyrinogen III <=> Coproporphyrinogen III + 4 CO2 (R03197, EC 4.1.1.37). Catalysed by uroporphyrinogen decarboxylase: UROD (118677194).
6) Coproporphyrinogen III <=> Protoporphyrinogen IX. Coproporphyrinogen III + Oxygen <=> Protoporphyrinogen IX + 2 CO2 + 2 H2O (R03220, EC 1.3.3.3). Catalysed by coproporphyrinogen III oxidase: CPOX (118676056).
7) Protoporphyrinogen IX <=> Protoporphyrin. Protoporphyrinogen IX + 3 Oxygen <=> Protoporphyrin + 3 Hydrogen peroxide (R03222, EC 1.3.3.4). Catalysed by protoporphyrinogen/coproporphyrinogen III oxidase: PPOX (118673346).
8) Protoporphyrin <=> Heme. Protoporphyrin + Fe2+ <=> Heme + 2 H+ (R00310, EC 4.98.1.1). Catalysed by protoporphyrin/coproporphyrin ferrochelatase: FECH (118662861).

Reaction sequence 23
1) (25S)-3alpha,7alpha,12alpha-Trihydroxy-5beta-cholestan-26-oyl-CoA <=> (24E)-3alpha,7alpha,12alpha-Trihydroxy-5beta-cholest-24-enoyl-CoA. (25S)-3alpha,7alpha,12alpha-Trihydroxy-5beta-cholestan-26-oyl-CoA + Acceptor <=> (24E)-3alpha,7alpha,12alpha-Trihydroxy-5beta-cholest-24-enoyl-CoA + Reduced acceptor (R08735, EC 1.17.99.3). Catalysed by 3alpha,7alpha,12alpha-trihydroxy-5beta-cholestanoyl-CoA 24-hydroxylase: ACOX2 (118667935).
2) (24E)-3alpha,7alpha,12alpha-Trihydroxy-5beta-cholest-24-enoyl-CoA <=> (24R,25R)-3alpha,7alpha,12alpha,24-Tetrahydroxy-5beta-cholestanoyl-CoA. (24R,25R)-3alpha,7alpha,12alpha,24-Tetrahydroxy-5beta-cholestanoyl-CoA <=> (24E)-3alpha,7alpha,12alpha-Trihydroxy-5beta-cholest-24-enoyl-CoA + H2O (R04813, EC 4.2.1.107). Catalysed by (3R)-3-hydroxyacyl-CoA dehydrogenase / 3a,7a,12a-trihydroxy-5b-cholest-24-enoyl-CoA hydratase / enoyl-CoA hydratase 2: HSD17B4.
3) (24R,25R)-3alpha,7alpha,12alpha,24-Tetrahydroxy-5beta-cholestanoyl-CoA <=> 3alpha,7alpha,12alpha-Trihydroxy-5beta-24-oxocholestanoyl-CoA. (24R,25R)-3alpha,7alpha,12alpha,24-Tetrahydroxy-5beta-cholestanoyl-CoA + NAD+ <=> 3alpha,7alpha,12alpha-Trihydroxy-5beta-24-oxocholestanoyl-CoA + NADH + H+ (R04812, EC 1.1.1.-). Catalysed by (3R)-3-hydroxyacyl-CoA dehydrogenase / 3a,7a,12a-trihydroxy-5b-cholest-24-enoyl-CoA hydratase / enoyl-CoA hydratase 2: HSD17B4.
4) 3alpha,7alpha,12alpha-Trihydroxy-5beta-24-oxocholestanoyl-CoA <=> Choloyl-CoA. Propanoyl-CoA + Choloyl-CoA <=> CoA + 3alpha,7alpha,12alpha-Trihydroxy-5beta-24-oxocholestanoyl-CoA (R03719, EC 2.3.1.176). Catalysed by sterol carrier protein 2: SCP2.
5) New starting compound: (25S)-3alpha,7alpha-Dihydroxy-5beta-cholestanoyl-CoA <=> (24E)-3alpha,7alpha-Dihydroxy-5beta-cholest-24-enoyl-CoA. (25S)-3alpha,7alpha-Dihydroxy-5beta-cholestanoyl-CoA + Acceptor <=> (24E)-3alpha,7alpha-Dihydroxy-5beta-cholest-24-enoyl-CoA + Reduced acceptor (R08740, EC 1.17.99.3). Catalysed by 3alpha,7alpha,12alpha-trihydroxy-5beta-cholestanoyl-CoA 24-hydroxylase: ACOX2.
6) (24E)-3alpha,7alpha-Dihydroxy-5beta-cholest-24-enoyl-CoA <=> (24R,25R)-3alpha,7alpha,24-Trihydroxy-5beta-cholestanoyl-CoA. (24E)-3alpha,7alpha-Dihydroxy-5beta-cholest-24-enoyl-CoA + H2O <=> (24R,25R)-3alpha,7alpha,24-Trihydroxy-5beta-cholestanoyl-CoA (R04809, EC 4.2.1.107). Catalysed by (3R)-3-hydroxyacyl-CoA dehydrogenase / 3a,7a,12a-trihydroxy-5b-cholest-24-enoyl-CoA hydratase / enoyl-CoA hydratase 2: HSD17B4.
7) (24R,25R)-3alpha,7alpha,24-Trihydroxy-5beta-cholestanoyl-CoA <=> 3alpha,7alpha-Dihydroxy-5beta-24-oxocholestanoyl-CoA. (24R,25R)-3alpha,7alpha,24-Trihydroxy-5beta-cholestanoyl-CoA + NAD+ <=> 3alpha,7alpha-Dihydroxy-5beta-24-oxocholestanoyl-CoA + NADH + H+ (R04810, EC 1.1.1.-). Catalysed by (3R)-3-hydroxyacyl-CoA dehydrogenase / 3a,7a,12a-trihydroxy-5b-cholest-24-enoyl-CoA hydratase / enoyl-CoA hydratase 2: HSD17B4.
8) 3alpha,7alpha-Dihydroxy-5beta-24-oxocholestanoyl-CoA <=> Chenodeoxycholoyl-CoA. Propanoyl-CoA + Chenodeoxycholoyl-CoA <=> CoA + 3alpha,7alpha-Dihydroxy-5beta-24-oxocholestanoyl-CoA (R04811, EC 2.3.1.176). Catalysed by sterol carrier protein 2: SCP2.

Reaction sequence 24
1) L-Tryptophan <=> L-Formylkynurenine. L-Tryptophan + Oxygen <=> L-Formylkynurenine (R00678, EC 1.13.11.11, 1.13.11.52). Catalysed by tryptophan 2,3-dioxygenase: TDO2 (118658599); indoleamine 2,3-dioxygenase: IDO1 (118651942), IDO2 (118652090).
2) L-Formylkynurenine <=> L-Kynurenine. L-Formylkynurenine + H2O <=> Formate + L-Kynurenine (R01959, EC 3.5.1.9). Catalysed by arylformamidase: AFMID (118671115).
3) L-Kynurenine <=> 3-Hydroxy-L-kynurenine. L-Kynurenine + Oxygen + NADPH + H+ <=> 3-Hydroxy-L-kynurenine + NADP+ + H2O (R01960, EC 1.14.13.9). Catalysed by kynurenine 3-monooxygenase: KMO (118678883).
4) 3-Hydroxy-L-kynurenine <=> 3-Hydroxyanthranilate. 3-Hydroxy-L-kynurenine + H2O <=> 3-Hydroxyanthranilate + L-Alanine (R02668, EC 3.7.1.3). Catalysed by kynureninase: KYNU (118662159).
5) 3-Hydroxyanthranilate <=> 2-Amino-3-carboxymuconate semialdehyde. 3-Hydroxyanthranilate + Oxygen <=> 2-Amino-3-carboxymuconate semialdehyde (R02665, EC 1.13.11.6). Catalysed by 3-hydroxyanthranilate 3,4-dioxygenase: HAAO (118669058).
6) 2-Amino-3-carboxymuconate semialdehyde <=> Quinolinate. Quinolinate + H2O <=> 2-Amino-3-carboxymuconate semialdehyde (R04293). Non-enzymatic.
7) Quinolinate <=> Nicotinate D-ribonucleotide. Nicotinate D-ribonucleotide + Diphosphate + CO2 <=> Quinolinate + 5-Phospho-alpha-D-ribose 1-diphosphate (R03348, EC 2.4.2.19). Catalysed by nicotinate-nucleotide pyrophosphorylase (carboxylating): QPRT (118656952).
8) Nicotinate D-ribonucleotide <=> Deamino-NAD+. ATP + Nicotinate D-ribonucleotide <=> Diphosphate + Deamino-NAD+ (R03005, EC 2.7.7.1, 2.7.7.18). Catalysed by nicotinamide mononucleotide adenylyltransferase: NMNAT3 (118668118), NMNAT2 (118673592), NMNAT1 (118676157).
9) Deamino-NAD+ <=> NAD+. ATP + Deamino-NAD+ + L-Glutamine + H2O <=> AMP + Diphosphate + NAD+ + L-Glutamate (R00257, EC 6.3.5.1). Catalysed by NAD+ synthase (glutamine-hydrolysing): NADSYN1 (118649102).

Reaction sequence 25 (genes listed for only part of it)
1) 4-Hydroxybenzoate + all-trans-Polyprenyl diphosphate <=> 4-Hydroxy-3-polyprenylbenzoate. all-trans-Polyprenyl diphosphate + 4-Hydroxybenzoate <=> 4-Hydroxy-3-polyprenylbenzoate + Diphosphate (R05000, EC 2.5.1.39). Catalysed by 4-hydroxybenzoate polyprenyltransferase: COQ2 (118670775).
2) 4-Hydroxy-3-polyprenylbenzoate <=> 3,4-Dihydroxy-5-polyprenylbenzoate. 4-Hydroxy-3-polyprenylbenzoate + 2 Reduced [2Fe-2S] ferredoxin + Oxygen + 2 H+ <=> 3,4-Dihydroxy-5-polyprenylbenzoate + 2 Oxidized [2Fe-2S] ferredoxin + H2O (R08770, EC 1.14.15.45). Catalysed by 4-hydroxy-3-polyprenylbenzoate 5-hydroxylase / 2-methoxy-6-polyprenylphenol 4-hydroxylase: COQ6 (118657940).
3) 3,4-Dihydroxy-5-polyprenylbenzoate <=> 3-Methoxy-4-hydroxy-5-polyprenylbenzoate. 3,4-Dihydroxy-5-polyprenylbenzoate + S-Adenosyl-L-methionine <=> 3-Methoxy-4-hydroxy-5-polyprenylbenzoate + S-Adenosyl-L-homocysteine (R08771, EC 2.1.1.114). Catalysed by polyprenyldihydroxybenzoate methyltransferase / 3-demethylubiquinol 3-O-methyltransferase: COQ3 (118659789).
4) 3-Methoxy-4-hydroxy-5-polyprenylbenzoate <=> 2-Polyprenyl-6-methoxyphenol. 3-Methoxy-4-hydroxy-5-polyprenylbenzoate <=> 2-Polyprenyl-6-methoxyphenol + CO2 (R08772, EC 4.1.1.130). Catalysed by 4-hydroxy-3-methoxy-5-polyprenylbenzoate decarboxylase: COQ4 (118667007).
5) 2-Polyprenyl-6-methoxyphenol <=> 2-Methoxy-6-all-trans-polyprenyl-1,4-benzoquinol. 2-Polyprenyl-6-methoxyphenol + 2 Reduced [2Fe-2S] ferredoxin + Oxygen + 2 H+ <=> 2-Methoxy-6-all-trans-polyprenyl-1,4-benzoquinol + 2 Oxidized [2Fe-2S] ferredoxin + H2O (R13426, EC 1.14.15.46). Catalysed by 4-hydroxy-3-polyprenylbenzoate 5-hydroxylase / 2-methoxy-6-polyprenylphenol 4-hydroxylase: COQ6.
6) 2-Methoxy-6-all-trans-polyprenyl-1,4-benzoquinol <=> 5-Methoxy-2-methyl-3-(all-trans-polyprenyl)benzene-1,4-diol. S-Adenosyl-L-methionine + 2-Methoxy-6-all-trans-polyprenyl-1,4-benzoquinol <=> S-Adenosyl-L-homocysteine + 5-Methoxy-2-methyl-3-(all-trans-polyprenyl)benzene-1,4-diol (R09737, EC 2.1.1.201). Catalysed by 2-methoxy-6-polyprenyl-1,4-benzoquinol methylase: COQ5 (118678417).
7) 5-Methoxy-2-methyl-3-(all-trans-polyprenyl)benzene-1,4-diol => 2-Polyprenyl-3-methyl-6-methoxy-1,4-benzoquinone. Reaction R13456. No gene is listed for this step.

The pathway described above: Metabolic pathways - Myotis myotis (greater mouse-eared bat)
KEGG pathway mmyo01100
